Dioxin degradation in Hydrogenobacter thermophilus (strain DSM 6534 / IAM 12695 / TK-6)
Subsystem of Path2Models BMID000000141267, a genome-scale metabolic model of Hydrogenobacter thermophilus (strain DSM 6534 / IAM 12695 / TK-6). It holds 1 reaction.
The model assigns no subsystems; reactions are grouped by the KEGG pathway of their KEGG reaction, so a group may be only a fragment of its pathway. Arrows are two-way because the pipeline did not curate directions.

reaction | equation | compartment | EC | gene rule | PMID
MNXR353_i: acetaldehyde:NAD+ oxidoreductase (CoA-acetylating) | H(+) + NADH(2-) + acetyl-CoA(4-) <-> CoA + acetaldehyde + NAD(+) | intracellular | 1.2.1.10 | - | -